2-Oxocarboxylic acid metabolism - Microbacterium sp. No. 7
KEGG pathway mio01210
Organism: Microbacterium sp. No. 7 (Prokaryotes > Bacteria > Actinomycetota > Microbacterium)
The steps and any description are KEGG's general ones. This genome's genes are matched to them by orthology.
Class: Pathway map

Valine/isoleucine biosynthesis, pyruvate => valine / 2-oxobutanoate => isoleucine (module M00019, complete in this genome):
1. Pyruvate => (S)-2-Acetolactate. (S)-2-Acetolactate + CO2 <=> 2 Pyruvate (R00226, EC 2.2.1.6). Catalysed by acetolactate synthase I/II/III large subunit: AOA12_09055; acetolactate synthase I/III small subunit: AOA12_09060.
2. (S)-2-Acetolactate <=> 3-Hydroxy-3-methyl-2-oxobutanoic acid (R05071, EC 1.1.1.86). Catalysed by ketol-acid reductoisomerase: AOA12_09065.
3. 3-Hydroxy-3-methyl-2-oxobutanoic acid => (R)-2,3-Dihydroxy-3-methylbutanoate. (R)-2,3-Dihydroxy-3-methylbutanoate + NADP+ <=> 3-Hydroxy-3-methyl-2-oxobutanoic acid + NADPH + H+ (R04440, EC 1.1.1.86). Catalysed by ketol-acid reductoisomerase: AOA12_09065.
* Alternative to steps 2-3: (S)-2-Acetolactate => (R)-2,3-Dihydroxy-3-methylbutanoate. (R)-2,3-Dihydroxy-3-methylbutanoate + NADP+ <=> (S)-2-Acetolactate + NADPH + H+ (R04439, EC 1.1.1.86). Catalysed by ketol-acid reductoisomerase: AOA12_09065.
4. (R)-2,3-Dihydroxy-3-methylbutanoate => 3-Methyl-2-oxobutanoic acid. (R)-2,3-Dihydroxy-3-methylbutanoate <=> 3-Methyl-2-oxobutanoic acid + H2O (R04441, EC 4.2.1.9). Catalysed by dihydroxy-acid dehydratase: AOA12_09050.
5. 3-Methyl-2-oxobutanoic acid <=> L-Valine. L-Valine + 2-Oxoglutarate <=> 3-Methyl-2-oxobutanoic acid + L-Glutamate (R01214, EC 2.6.1.42). Catalysed by branched-chain amino acid aminotransferase: AOA12_09090.
6. New starting compound: 2-Oxobutanoate => (S)-2-Aceto-2-hydroxybutanoate. Pyruvate + 2-Oxobutanoate <=> (S)-2-Aceto-2-hydroxybutanoate + CO2 (R08648, EC 2.2.1.6). Catalysed by acetolactate synthase I/II/III large subunit: AOA12_09055; acetolactate synthase I/III small subunit: AOA12_09060.
7. (S)-2-Aceto-2-hydroxybutanoate <=> (R)-3-Hydroxy-3-methyl-2-oxopentanoate (R05069, EC 1.1.1.86). Catalysed by ketol-acid reductoisomerase: AOA12_09065.
8. (R)-3-Hydroxy-3-methyl-2-oxopentanoate => (R)-2,3-Dihydroxy-3-methylpentanoate. (R)-2,3-Dihydroxy-3-methylpentanoate + NADP+ <=> (R)-3-Hydroxy-3-methyl-2-oxopentanoate + NADPH + H+ (R05068, EC 1.1.1.86). Catalysed by ketol-acid reductoisomerase: AOA12_09065.
9. (R)-2,3-Dihydroxy-3-methylpentanoate => (S)-3-Methyl-2-oxopentanoic acid. (R)-2,3-Dihydroxy-3-methylpentanoate <=> (S)-3-Methyl-2-oxopentanoic acid + H2O (R05070, EC 4.2.1.9). Catalysed by dihydroxy-acid dehydratase: AOA12_09050.
10. (S)-3-Methyl-2-oxopentanoic acid <=> L-Isoleucine. L-Isoleucine + 2-Oxoglutarate <=> (S)-3-Methyl-2-oxopentanoic acid + L-Glutamate (R02199, EC 2.6.1.42). Catalysed by branched-chain amino acid aminotransferase: AOA12_09090.

Citrate cycle, first carbon oxidation, oxaloacetate => 2-oxoglutarate (module M00010, complete in this genome):
1. Oxaloacetate + Acetyl-CoA => Citrate. Citrate + CoA <=> Acetyl-CoA + H2O + Oxaloacetate (R00351, EC 2.3.3.1, 2.3.3.5). Catalysed by citrate synthase: AOA12_08445, AOA12_11730; 2-methylcitrate synthase: AOA12_19250.
2. Citrate => Isocitrate. Citrate <=> cis-Aconitate + H2O (R01325, EC 4.2.1.3). Catalysed by aconitate hydratase A / 2-methylisocitrate dehydratase: acnA (AOA12_11160). Then: Isocitrate <=> cis-Aconitate + H2O (R01900, EC 4.2.1.3). Catalysed by aconitate hydratase A / 2-methylisocitrate dehydratase: acnA. Alternatively: Citrate <=> Isocitrate (R01324, EC 4.2.1.3). Catalysed by aconitate hydratase A / 2-methylisocitrate dehydratase: acnA.
3. Isocitrate => 2-Oxoglutarate. Isocitrate + NADP+ <=> Oxalosuccinate + NADPH + H+ (R01899, EC 1.1.1.42). Catalysed by isocitrate dehydrogenase: AOA12_04410. Then: Oxalosuccinate <=> 2-Oxoglutarate + CO2 (R00268, EC 1.1.1.42). Catalysed by isocitrate dehydrogenase: AOA12_04410. Alternatively: Isocitrate + NADP+ <=> 2-Oxoglutarate + CO2 + NADPH + H+ (R00267, EC 1.1.1.42). Catalysed by isocitrate dehydrogenase: AOA12_04410.

Ornithine biosynthesis, glutamate => ornithine (module M00028, complete in this genome):
1. L-Glutamate => N-Acetyl-L-glutamate. Acetyl-CoA + L-Glutamate <=> CoA + N-Acetyl-L-glutamate (R00259, EC 2.3.1.1). Catalysed by amino-acid N-acetyltransferase: AOA12_19600; glutamate N-acetyltransferase / amino-acid N-acetyltransferase: AOA12_14215.
2. N-Acetyl-L-glutamate => N-Acetyl-L-glutamate 5-phosphate. ATP + N-Acetyl-L-glutamate <=> ADP + N-Acetyl-L-glutamate 5-phosphate (R02649, EC 2.7.2.8). Catalysed by acetylglutamate kinase: AOA12_14210.
3. N-Acetyl-L-glutamate 5-phosphate => N-Acetyl-L-glutamate 5-semialdehyde. N-Acetyl-L-glutamate 5-semialdehyde + Orthophosphate + NADP+ <=> N-Acetyl-L-glutamate 5-phosphate + NADPH + H+ (R03443, EC 1.2.1.38). Catalysed by N-acetyl-gamma-glutamyl-phosphate reductase: AOA12_14220.
4. N-Acetyl-L-glutamate 5-semialdehyde => N-Acetylornithine. N-Acetylornithine + 2-Oxoglutarate <=> N-Acetyl-L-glutamate 5-semialdehyde + L-Glutamate (R02283, EC 2.6.1.11). Catalysed by acetylornithine/N-succinyldiaminopimelate aminotransferase: AOA12_14205.
5. N-Acetylornithine => L-Ornithine. N-Acetylornithine + H2O <=> Acetate + L-Ornithine (R00669, EC 3.5.1.16). Catalysed by acetylornithine deacetylase: AOA12_05695. Alternatively: N-Acetylornithine + L-Glutamate <=> L-Ornithine + N-Acetyl-L-glutamate (R02282, EC 2.3.1.35). Catalysed by glutamate N-acetyltransferase / amino-acid N-acetyltransferase: AOA12_14215.

Leucine biosynthesis, 2-oxoisovalerate => 2-oxoisocaproate (module M00432, complete in this genome):
1. 3-Methyl-2-oxobutanoic acid + Acetyl-CoA => alpha-Isopropylmalate. alpha-Isopropylmalate + CoA <=> Acetyl-CoA + 3-Methyl-2-oxobutanoic acid + H2O (R01213, EC 2.3.3.13). Catalysed by 2-isopropylmalate synthase: AOA12_11535.
2. alpha-Isopropylmalate => (2R,3S)-3-Isopropylmalate. alpha-Isopropylmalate <=> 2-Isopropylmaleate + H2O (R03968, EC 4.2.1.33). Catalysed by 3-isopropylmalate/(R)-2-methylmalate dehydratase large subunit: AOA12_09370, AOA12_20290; 3-isopropylmalate/(R)-2-methylmalate dehydratase small subunit: AOA12_09375. Then: (2R,3S)-3-Isopropylmalate <=> 2-Isopropylmaleate + H2O (R04001, EC 4.2.1.33). Catalysed by 3-isopropylmalate/(R)-2-methylmalate dehydratase large subunit: AOA12_09370, AOA12_20290; 3-isopropylmalate/(R)-2-methylmalate dehydratase small subunit: AOA12_09375.
3. (2R,3S)-3-Isopropylmalate => 4-Methyl-2-oxopentanoate. (2R,3S)-3-Isopropylmalate + NAD+ <=> (2S)-2-Isopropyl-3-oxosuccinate + NADH + H+ (R04426, EC 1.1.1.85). Catalysed by 3-isopropylmalate dehydrogenase: AOA12_09085. Then: 4-Methyl-2-oxopentanoate + CO2 <=> (2S)-2-Isopropyl-3-oxosuccinate (R01652). Non-enzymatic.

Ectoine biosynthesis, aspartate => ectoine (module M00033, partly present):
1. L-Aspartate => 4-Phospho-L-aspartate. ATP + L-Aspartate <=> ADP + 4-Phospho-L-aspartate (R00480, EC 2.7.2.4). Catalysed by aspartate kinase: AOA12_05880.
2. 4-Phospho-L-aspartate => L-Aspartate 4-semialdehyde. L-Aspartate 4-semialdehyde + Orthophosphate + NADP+ <=> 4-Phospho-L-aspartate + NADPH + H+ (R02291, EC 1.2.1.11). Catalysed by aspartate-semialdehyde dehydrogenase: AOA12_05890.
3. L-Aspartate 4-semialdehyde => L-2,4-Diaminobutanoate. L-Glutamate + L-Aspartate 4-semialdehyde <=> 2-Oxoglutarate + L-2,4-Diaminobutanoate (R06977, EC 2.6.1.76). Catalysed by diaminobutyrate-2-oxoglutarate transaminase: AOA12_11230.
4. L-2,4-Diaminobutanoate => N(gamma)-Acetyldiaminobutyrate. Reaction R06978. No gene is listed for this step.
5. N(gamma)-Acetyldiaminobutyrate => Ectoine. Reaction R06979. No gene is listed for this step.

Isoleucine biosynthesis, pyruvate => 2-oxobutanoate (module M00535, partly present):
1. Pyruvate => (R)-2-Methylmalate. Reaction R07399. No gene is listed for this step.
2. (R)-2-Methylmalate => 2-Methylmaleate. (R)-2-Methylmalate <=> 2-Methylmaleate + H2O (R03896, EC 4.2.1.35). Catalysed by 3-isopropylmalate/(R)-2-methylmalate dehydratase large subunit: AOA12_09370, AOA12_20290; 3-isopropylmalate/(R)-2-methylmalate dehydratase small subunit: AOA12_09375.
3. 2-Methylmaleate => D-erythro-3-Methylmalate. 2-Methylmaleate + H2O <=> D-erythro-3-Methylmalate (R03898, EC 4.2.1.35). Catalysed by 3-isopropylmalate/(R)-2-methylmalate dehydratase large subunit: AOA12_09370, AOA12_20290; 3-isopropylmalate/(R)-2-methylmalate dehydratase small subunit: AOA12_09375.
4. D-erythro-3-Methylmalate => 2-Oxobutanoate. 2-Oxobutanoate + CO2 + NADH + H+ <=> D-erythro-3-Methylmalate + NAD+ (R00994, EC 1.1.1.85). Catalysed by 3-isopropylmalate dehydrogenase: AOA12_09085.

Further reactions:
* 2-Oxoglutarate <=> L-Glutamate. L-Alanine + 2-Oxoglutarate <=> Pyruvate + L-Glutamate (R00258, EC 2.6.1.2). Catalysed by alanine-synthesizing transaminase: AOA12_15710.
* Links 2-Oxoglutarate + L-Phenylalanine and L-Glutamate + Phenylpyruvate. L-Phenylalanine + 2-Oxoglutarate <=> Phenylpyruvate + L-Glutamate (R00694, EC 2.6.1.1). Catalysed by aspartate aminotransferase: AOA12_16030.
* Links 2-Oxoglutarate + L-Tyrosine and L-Glutamate + 3-(4-Hydroxyphenyl)pyruvate. L-Tyrosine + 2-Oxoglutarate <=> 3-(4-Hydroxyphenyl)pyruvate + L-Glutamate (R00734, EC 2.6.1.1). Catalysed by aspartate aminotransferase: AOA12_16030.
* 2-Oxoglutarate => Succinyl-CoA. 2-Oxoglutarate + CoA + NAD+ <=> Succinyl-CoA + CO2 + NADH + H+ (R08549, EC 1.2.1.105). Catalysed by dihydrolipoyl dehydrogenase: AOA12_11250, AOA12_13345; multifunctional 2-oxoglutarate metabolism enzyme: kgd (AOA12_15630).
* 2-Oxoadipate => Glutaryl-CoA. 2-Oxoadipate + CoA + NAD+ <=> Glutaryl-CoA + CO2 + NADH + H+ (R01933, EC 1.2.1.-). Catalysed by dihydrolipoyl dehydrogenase: AOA12_11250, AOA12_13345.
* Pyruvate => Acetyl-CoA. Pyruvate + CoA + NAD+ <=> Acetyl-CoA + CO2 + NADH + H+ (R00209, EC 1.2.1.104). Catalysed by pyruvate dehydrogenase E1 component: AOA12_11380; dihydrolipoyl dehydrogenase: AOA12_11250, AOA12_13345; pyruvate dehydrogenase E2 component (dihydrolipoyllysine-residue acetyltransferase): AOA12_00245, AOA12_11255, AOA12_18370.
* 3-Methyl-2-oxobutanoic acid => 2-Methylpropanoyl-CoA. 3-Methyl-2-oxobutanoic acid + CoA + NAD+ <=> 2-Methylpropanoyl-CoA + CO2 + NADH + H+ (R01210, EC 1.2.1.25). Catalysed by 2-oxoisovalerate dehydrogenase E1 component subunit alpha: AOA12_01860, AOA12_12620; 2-oxoisovalerate dehydrogenase E1 component subunit beta: AOA12_01865, AOA12_12615; dihydrolipoyl dehydrogenase: AOA12_11250, AOA12_13345; 2-oxoisovalerate dehydrogenase E2 component (dihydrolipoyl transacylase): AOA12_01870, AOA12_12610; 2-oxoisovalerate dehydrogenase E1 component: AOA12_18375.
* 2-Oxobutanoate <=> (S)-2-Aminobutanoate. (S)-2-Aminobutanoate + 2-Oxoglutarate <=> 2-Oxobutanoate + L-Glutamate (R10991, EC 2.6.1.42). Catalysed by branched-chain amino acid aminotransferase: AOA12_09090.
* (S)-3-Methyl-2-oxopentanoic acid => (S)-2-Methylbutanoyl-CoA. (S)-3-Methyl-2-oxopentanoic acid + CoA + NAD+ <=> (S)-2-Methylbutanoyl-CoA + CO2 + NADH + H+ (R03171, EC 1.2.1.25). Catalysed by 2-oxoisovalerate dehydrogenase E1 component subunit alpha: AOA12_01860, AOA12_12620; 2-oxoisovalerate dehydrogenase E1 component subunit beta: AOA12_01865, AOA12_12615; dihydrolipoyl dehydrogenase: AOA12_11250, AOA12_13345; 2-oxoisovalerate dehydrogenase E2 component (dihydrolipoyl transacylase): AOA12_01870, AOA12_12610; 2-oxoisovalerate dehydrogenase E1 component: AOA12_18375.
* Oxaloacetate <=> L-Aspartate. L-Aspartate + 2-Oxoglutarate <=> Oxaloacetate + L-Glutamate (R00355, EC 2.6.1.1). Catalysed by aspartate aminotransferase: AOA12_16030.
* alpha-Isopropylmalate => (2R,3S)-3-Isopropylmalate. (2R,3S)-3-Isopropylmalate <=> alpha-Isopropylmalate (R10170, EC 4.2.1.33). Catalysed by 3-isopropylmalate/(R)-2-methylmalate dehydratase large subunit: AOA12_09370, AOA12_20290; 3-isopropylmalate/(R)-2-methylmalate dehydratase small subunit: AOA12_09375.
* (2R,3S)-3-Isopropylmalate => 4-Methyl-2-oxopentanoate. (2R,3S)-3-Isopropylmalate + NAD+ <=> 4-Methyl-2-oxopentanoate + CO2 + NADH + H+ (R10052, EC 1.1.1.85). Catalysed by 3-isopropylmalate dehydrogenase: AOA12_09085.
* 4-Methyl-2-oxopentanoate <=> L-Leucine. L-Leucine + 2-Oxoglutarate <=> 4-Methyl-2-oxopentanoate + L-Glutamate (R01090, EC 2.6.1.42). Catalysed by branched-chain amino acid aminotransferase: AOA12_09090.
* 4-Methyl-2-oxopentanoate => 3-Methylbutanoyl-CoA. 4-Methyl-2-oxopentanoate + CoA + NAD+ <=> 3-Methylbutanoyl-CoA + CO2 + NADH + H+ (R01651, EC 1.2.1.25). Catalysed by 2-oxoisovalerate dehydrogenase E1 component subunit alpha: AOA12_01860, AOA12_12620; 2-oxoisovalerate dehydrogenase E1 component subunit beta: AOA12_01865, AOA12_12615; dihydrolipoyl dehydrogenase: AOA12_11250, AOA12_13345; 2-oxoisovalerate dehydrogenase E2 component (dihydrolipoyl transacylase): AOA12_01870, AOA12_12610; 2-oxoisovalerate dehydrogenase E1 component: AOA12_18375.
* 2-(2'-Methylthio)ethylmalic acid <=> 3-(2'-Methylthio)ethylmalic acid (R08620, EC 4.2.1.170). Catalysed by 3-isopropylmalate/(R)-2-methylmalate dehydratase large subunit: AOA12_09370, AOA12_20290.
* Links 2-Oxo-5-methylthiopentanoic acid and Homomethionine. 2-Oxo-5-methylthiopentanoic acid + L-Amino acid <=> Homomethionine + 2-Oxo acid (R08622, EC 2.6.1.-). Catalysed by branched-chain amino acid aminotransferase: AOA12_09090.
* 2-(3'-Methylthio)propylmalic acid <=> 3-(3'-Methylthio)propylmalic acid (R08624, EC 4.2.1.170). Catalysed by 3-isopropylmalate/(R)-2-methylmalate dehydratase large subunit: AOA12_09370, AOA12_20290.
* Links 2-Oxo-6-methylthiohexanoic acid and Dihomomethionine. 2-Oxo-6-methylthiohexanoic acid + L-Amino acid <=> Dihomomethionine + 2-Oxo acid (R08626, EC 2.6.1.-). Catalysed by branched-chain amino acid aminotransferase: AOA12_09090.
* 2-(4'-Methylthio)butylmalic acid <=> 3-(4'-Methylthio)butylmalic acid (R08628, EC 4.2.1.170). Catalysed by 3-isopropylmalate/(R)-2-methylmalate dehydratase large subunit: AOA12_09370, AOA12_20290.
* 2-(5'-Methylthio)pentylmalic acid <=> 3-(5'-Methylthio)pentylmalic acid (R08634, EC 4.2.1.170). Catalysed by 3-isopropylmalate/(R)-2-methylmalate dehydratase large subunit: AOA12_09370, AOA12_20290.
* 2-(6'-Methylthio)hexylmalic acid <=> 3-(6'-Methylthio)hexylmalic acid (R08641, EC 4.2.1.170). Catalysed by 3-isopropylmalate/(R)-2-methylmalate dehydratase large subunit: AOA12_09370, AOA12_20290.
* 2-(7'-Methylthio)heptylmalic acid <=> 3-(7'-Methylthio)heptylmalic acid (R08645, EC 4.2.1.170). Catalysed by 3-isopropylmalate/(R)-2-methylmalate dehydratase large subunit: AOA12_09370, AOA12_20290.

Modules complete in this genome:
* Valine/isoleucine biosynthesis, pyruvate => valine / 2-oxobutanoate => isoleucine (M00019)
* Ornithine biosynthesis, glutamate => ornithine (M00028)
* Citrate cycle, first carbon oxidation, oxaloacetate => 2-oxoglutarate (M00010)
* Citrate cycle, second carbon oxidation, 2-oxoglutarate => oxaloacetate (M00011)
* Leucine biosynthesis, 2-oxoisovalerate => 2-oxoisocaproate (M00432)
* Pyruvate oxidation, pyruvate => acetyl-CoA (M00307)
